Pantothenate and CoA biosynthesis - Microbacterium sp. 1.5R
KEGG pathway micr00770
Organism: Microbacterium sp. 1.5R (Prokaryotes > Bacteria > Actinomycetota > Microbacterium)
Genes are placed on KEGG's reference pathway by orthology. The organism may not use every step.
Class: Metabolism > Metabolism of cofactors and vitamins

[Coenzyme A biosynthesis, pantothenate => CoA (module M00120, complete in this genome)]
1) Pantothenate => D-4'-Phosphopantothenate. ATP + Pantothenate <=> ADP + D-4'-Phosphopantothenate (R03018, EC 2.7.1.33). Catalysed by type I pantothenate kinase: BMW26_04055.
2) D-4'-Phosphopantothenate => (R)-4'-Phosphopantothenoyl-L-cysteine. CTP + D-4'-Phosphopantothenate + L-Cysteine <=> CMP + Diphosphate + (R)-4'-Phosphopantothenoyl-L-cysteine (R04231, EC 6.3.2.5). Catalysed by phosphopantothenoylcysteine decarboxylase / phosphopantothenate---cysteine ligase: BMW26_16085.
3) (R)-4'-Phosphopantothenoyl-L-cysteine => Pantetheine 4'-phosphate. (R)-4'-Phosphopantothenoyl-L-cysteine <=> Pantetheine 4'-phosphate + CO2 (R03269, EC 4.1.1.36). Catalysed by phosphopantothenoylcysteine decarboxylase / phosphopantothenate---cysteine ligase: BMW26_16085.
4) Pantetheine 4'-phosphate <=> Dephospho-CoA. ATP + Pantetheine 4'-phosphate <=> Diphosphate + Dephospho-CoA (R03035, EC 2.7.7.3). Catalysed by pantetheine-phosphate adenylyltransferase: BMW26_07610.
5) Dephospho-CoA => CoA. ATP + Dephospho-CoA <=> ADP + CoA (R00130, EC 2.7.1.24). Catalysed by dephospho-CoA kinase: BMW26_10440.

[Pantothenate biosynthesis, 2-oxoisovalerate/spermine => pantothenate (module M00913, partly present)]
1) 3-Methyl-2-oxobutanoic acid => 2-Dehydropantoate. 5,10-Methylenetetrahydrofolate + 3-Methyl-2-oxobutanoic acid + H2O <=> Tetrahydrofolate + 2-Dehydropantoate (R01226, EC 2.1.2.11). Catalysed by 3-methyl-2-oxobutanoate hydroxymethyltransferase: BMW26_01155.
2) 2-Dehydropantoate <=> (R)-Pantoate. Reaction R02472. No gene is listed for this step.
3) New starting compound: Spermine => 3-Aminopropanal. Spermine + Oxygen + H2O <=> Spermidine + 3-Aminopropanal + Hydrogen peroxide (R09076, EC 1.5.3.17). Catalysed by polyamine oxidase: BMW26_06900.
4) 3-Aminopropanal => beta-Alanine. 3-Aminopropanal + NAD+ + H2O <=> beta-Alanine + NADH + H+ (R00904, EC 1.2.1.3). Catalysed by aldehyde dehydrogenase (NAD+): BMW26_10285.
5) (R)-Pantoate + beta-Alanine => Pantothenate. ATP + (R)-Pantoate + beta-Alanine <=> AMP + Diphosphate + Pantothenate (R02473, EC 6.3.2.1). Catalysed by pantoate--beta-alanine ligase: BMW26_01150.

[Further reactions]
L-Valine <=> 3-Methyl-2-oxobutanoic acid. L-Valine + 2-Oxoglutarate <=> 3-Methyl-2-oxobutanoic acid + L-Glutamate (R01214, EC 2.6.1.42). Catalysed by branched-chain amino acid aminotransferase: BMW26_07400.
CoA + Apo-[acyl-carrier protein] => Acyl-carrier protein + Adenosine 3',5'-bisphosphate. CoA + Apo-[acyl-carrier protein] <=> Adenosine 3',5'-bisphosphate + Acyl-carrier protein (R01625, EC 2.7.8.7, 2.7.8.-). Catalysed by holo-[acyl-carrier protein] synthase: BMW26_04065; 4'-phosphopantetheinyl transferase: BMW26_03570.
Pyruvate => (S)-2-Acetolactate. (S)-2-Acetolactate + CO2 <=> 2 Pyruvate (R00226, EC 2.2.1.6). Catalysed by acetolactate synthase I/II/III large subunit: BMW26_07350; acetolactate synthase I/III small subunit: BMW26_07355.
(S)-2-Acetolactate => (R)-2,3-Dihydroxy-3-methylbutanoate. (R)-2,3-Dihydroxy-3-methylbutanoate + NADP+ <=> (S)-2-Acetolactate + NADPH + H+ (R04439, EC 1.1.1.86). Catalysed by ketol-acid reductoisomerase: BMW26_07360.
(R)-2,3-Dihydroxy-3-methylbutanoate => 3-Methyl-2-oxobutanoic acid. (R)-2,3-Dihydroxy-3-methylbutanoate <=> 3-Methyl-2-oxobutanoic acid + H2O (R04441, EC 4.2.1.9). Catalysed by dihydroxy-acid dehydratase: BMW26_07345.
Pantetheine => Pantetheine 4'-phosphate. ATP + Pantetheine <=> ADP + Pantetheine 4'-phosphate (R02971, EC 2.7.1.33). Catalysed by type I pantothenate kinase: BMW26_04055.
N-((R)-Pantothenoyl)-L-cysteine => (R)-4'-Phosphopantothenoyl-L-cysteine. ATP + N-((R)-Pantothenoyl)-L-cysteine <=> ADP + (R)-4'-Phosphopantothenoyl-L-cysteine (R04391, EC 2.7.1.33). Catalysed by type I pantothenate kinase: BMW26_04055.

[Modules complete in this genome]
Valine/isoleucine biosynthesis, pyruvate => valine / 2-oxobutanoate => isoleucine (M00019)
Coenzyme A biosynthesis, pantothenate => CoA (M00120)
